One subsystem of 1496.6006.PATRIC.KEGGprot.bhi (csbl/cdifficile_diet_interactions), a genome-scale metabolic model of an organism or community that the file does not name: 74 reactions and 86 genes.
The model file names no subsystems; reactions are grouped by the subsystem or pathway that their identifiers have in BiGG, VMH, KEGG or MetaCyc, so a group may be only a fragment of its pathway.
The model names genes by KEGG entries, such as cdf:CD630_04890. These are probably homologs, not this organism's own genes.

1. Phosphoribosylaminoimidazole-Succinocarboxamide Synthetase, EC 6.3.2.6
   ATP + L-Aspartate + 5'-Phosphoribosyl-4-carboxy-5-aminoimidazole => ADP + SAICAR + Phosphate + 2 H+  (cytosol)
   Genes: cdf:CD630_04890 or cdf:CD630_02190

2. 6-N-(1,2-Dicarboxyethyl)Amp Amp-Lyase, EC 4.3.2.2
   SAICAR <=> Fumarate + AICAR  (cytosol)
   Genes: cdf:CD630_13340

3. 6-N-(1,2-dicarboxyethyl)AMP AMP-lyase, EC 4.3.2.2
   Adenylosuccinate <=> AMP + Fumarate  (cytosol)
   Genes: cdf:CD630_13340

4. 10-Formyltetrahydrofolate:5'-phosphoribosyl-5-amino-4-, EC 2.1.2.3
   10-Formyltetrahydrofolate + AICAR <=> FAICAR + Tetrahydrofolate  (cytosol)
   Genes: cdf:CD630_08410 or cdf:CD630_02230 or lld:P620_08300

5. Phosphoribosylglycinamide Formyltransferase, EC 2.1.2.2
   GAR + 10-Formyltetrahydrofolate <=> N-Formyl-GAR + H+ + Tetrahydrofolate  (cytosol)
   Genes: cdf:CD630_02220

6. Phosphoribosylformylglycinamidine Synthase, EC 6.3.5.3
   H2O + ATP + L-Glutamine + N-Formyl-GAR => ADP + Phosphate + L-Glutamate + H+ + 5'-Phosphoribosylformylglycinamidine  (cytosol)
   Genes: cdf:CD630_02250 or hco:LOKO_01542

7. Phosphoribosylformylglycinamidine Cyclo-Ligase, EC 6.3.3.1
   5'-Phosphoribosylformylglycinamidine + ATP <=> AIR + ADP + Phosphate + H+  (cytosol)
   Genes: cdc:CD196_0231 or erm:EYR00_11420 or clt:CM240_2724

8. IMP 1,2-hydrolase (decyclizing), EC 2.1.2.3, 3.5.4.10
   FAICAR => H2O + IMP  (cytosol)
   Genes: cdf:CD630_08410 or cdf:CD630_02230 or lld:P620_08300

9. 5'-AMP nucleotidase, EC 3.1.3.5, 3.1.3.99
   IMP + H2O <=> Phosphate + Inosine  (cytosol)
   Genes: cck:Ccar_23420 or tco:Theco_1499 or csh:Closa_3590 or cdf:CD630_25370 or caqu:CAQU_08040

10. Adenosine Deaminase, EC 3.5.4.4
   H2O + H+ + Adenosine <=> NH3 + Inosine  (cytosol)
   Genes: cdf:CD630_17470

11. Inosinase, EC 3.2.2.1, 3.2.2.2
   H2O + Inosine <=> HYXN + beta-D-Ribofuranose  (cytosol)
   Genes: cdf:CD630_16820

12. Inosine:Phosphate Alpha-D-Ribosyltransferase, EC 2.4.2.1, 2.4.2.15
   HYXN + Ribose 1-phosphate => Inosine + Phosphate  (cytosol)
   Genes: ols:Olsu_1422 or cdf:CD630_16600 or cdc:CD196_1084

13. Deoxyinosine:orthophosphate ribosyltransferase, EC 2.4.2.1, 2.4.2.4
   HYXN + deoxyribose-1-phosphate => Deoxyinosine + Phosphate  (cytosol)
   Genes: ols:Olsu_1422 or cdc:CD196_1084

14. Deoxyadenosine Aminohydrolase, EC 3.5.4.4
   H2O + H+ + Deoxyadenosine <=> NH3 + Deoxyinosine  (cytosol)
   Genes: cdf:CD630_17470

15. Hypoxanthine Phosphoribosyltransferase, EC 2.4.2.8
   PRPP + HYXN => PPi + H+ + IMP  (cytosol)
   Genes: cdc:CD196_3045 or cdf:CD630_26910

16. IMP dehydrogenase, EC 1.1.1.205
   H2O + NAD + IMP <=> NADH + H+ + XMP  (cytosol)
   Genes: nir:NSED_00660 or cdf:CD630_23350 or mka:MK1600 or mru:mru_1208 or mfs:MFS40622_0148

17. Gmp Synthetase, EC 6.3.4.1, 6.3.5.2
   XMP + ATP + NH3 => PPi + AMP + 3 H+ + GMP  (cytosol)
   Genes: cdf:CD630_01980

18. 5'-AMP nucleotidase, EC 3.1.3.5
   H2O + GMP <=> Phosphate + Guanosine  (cytosol)
   Genes: cck:Ccar_23420 or tco:Theco_1499 or csh:Closa_3590 or cdf:CD630_25370 or caqu:CAQU_08040

19. Guanosine ribohydrolase, EC 3.2.2.1
   H2O + Guanosine <=> Guanine + beta-D-Ribofuranose  (cytosol)
   Genes: cdf:CD630_16820

20. Diphosphate 5-Phospho-Alpha-D-Ribosyltransferase, EC 2.4.2.22, 2.4.2.7, 2.4.2.8
   Guanine + PRPP => GMP + PPi + H+  (cytosol)
   Genes: syf:Synpcc7942_2454 or cdc:CD196_3045 or esg:EsVE80_15250 or cdf:CD630_23300 or cdf:CD630_26910 or cdf:CD630_27450

21. Guanylate Kinase, EC 2.7.4.8
   ATP + H+ + GMP <=> ADP + GDP  (cytosol)
   Genes: cdf:CD630_25880

22. Deoxyguanosine:orthophosphate ribosyltransferase, EC 2.4.2.1, 2.4.2.4
   Guanine + deoxyribose-1-phosphate => Deoxyguanosine + Phosphate  (cytosol)
   Genes: ols:Olsu_1422 or cdc:CD196_1084

23. Purine Nucleoside Phosphorylase, EC 2.4.2.1, 2.4.2.15
   Guanine + Ribose 1-phosphate => Phosphate + Guanosine  (cytosol)
   Genes: ols:Olsu_1422 or cdf:CD630_16600 or cdc:CD196_1084

24. Guanine Deaminase, EC 3.5.4.3
   H2O + H+ + Guanine => NH3 + XAN  (cytosol)
   Genes: cdf:CD630_16630

25. Xanthosine:Orthophosphate Ribosyltransferase, EC 2.4.2.-, 2.4.2.1
   XAN + Ribose 1-phosphate => Xanthosine + Phosphate  (cytosol)
   Genes: ols:Olsu_1422 or cdf:CD630_16600 or cdc:CD196_1084

26. RXN0-363, EC 3.2.2.1, 3.2.2.8
   H2O + Xanthosine <=> D-Ribose + XAN  (cytosol)
   Genes: cdf:CD630_16820

27. Xmp:Pyrophosphate Phosphoribosyltransferase, EC 2.4.2.22, 2.4.2.8
   PRPP + XAN => PPi + H+ + XMP  (cytosol)
   Genes: cdc:CD196_3045 or esg:EsVE80_15250 or cdf:CD630_23300 or cdf:CD630_26910

28. GMP synthase, EC 6.3.5.2
   H2O + ATP + L-Glutamine + XMP => PPi + AMP + L-Glutamate + 3 H+ + GMP  (cytosol)
   Genes: cdf:CD630_01980

29. Xanthosine 5'-Phosphate Phosphohydrolase, EC 3.1.3.5
   H2O + XMP => Phosphate + Xanthosine  (cytosol)
   Genes: cck:Ccar_23420 or tco:Theco_1499 or csh:Closa_3590 or cdf:CD630_25370 or caqu:CAQU_08040

30. Xanthine Dehydrogenase, EC 1.1.1.204, 1.17.1.4
   H2O + NAD + XAN <=> NADH + H+ + Urate  (cytosol)
   Genes: sgp:SpiGrapes_1153 or mta:Moth_1999 or azl:AZL_c04690 or rob:CK5_30690 or ssm:Spirs_2729

31. Urate,Nadh:Oxygen Oxidoreductase (5-Hydroxyisourate Forming), EC 1.14.13.113
   Urate + NADH + O2 + H+ => 5-Hydroxyisourate + H2O + NAD  (cytosol)
   Genes: kgy:EHF36_08190

32. Hypoxanthine:Nad+ Oxidoreductase, EC 1.17.1.4
   H2O + NAD + HYXN <=> NADH + H+ + XAN  (cytosol)
   Genes: sgp:SpiGrapes_1153 or mta:Moth_1999 or azl:AZL_c04690 or rob:CK5_30690 or ssm:Spirs_2729

33. N-Ribosyladenine Ribohydrolase, EC 3.2.2.1, 3.2.2.7
   H2O + Adenosine <=> Adenine + beta-D-Ribofuranose  (cytosol)
   Genes: cdf:CD630_16820

34. ADENPRIBOSYLTRAN-RXN, EC 2.4.2.7, 2.4.2.8
   PRPP + Adenine => PPi + AMP + H+  (cytosol)
   Genes: syf:Synpcc7942_2454 or cdc:CD196_3045 or cdf:CD630_26910 or cdf:CD630_27450

35. Purine Nucleoside Phosphorylase, EC 2.4.2.1
   Phosphate + Adenosine <=> Adenine + Ribose 1-phosphate  (cytosol)
   Genes: ols:Olsu_1422 or cdf:CD630_16600 or cdc:CD196_1084

36. Deoxyadenosine:orthophosphate ribosyltransferase, EC 2.4.2.1
   Adenine + deoxyribose-1-phosphate => Deoxyadenosine + Phosphate  (cytosol)
   Genes: ols:Olsu_1422 or cdc:CD196_1084

37. Adenine aminohydrolase, EC 3.5.4.2
   H2O + H+ + Adenine <=> NH3 + HYXN  (cytosol)
   Genes: cdc:CD196_1740 or pdf:CD630DERM_18200

38. ADENYLOSUCCINATE-SYNTHASE-RXN, EC 6.3.4.4
   GTP + L-Aspartate + IMP => Adenylosuccinate + Phosphate + GDP + 2 H+  (cytosol)
   Genes: cdf:CD630_36550

39. 1-(5'-Phosphoribosyl)-5-Amino-4-Imidazolecarboxamide:Pyrophosphate Phosphoribosyltransferase, EC 2.4.2.7
   5-Amino-4-imidazolecarboxyamide + PRPP => AICAR + PPi + H+  (cytosol)
   Genes: syf:Synpcc7942_2454 or cdf:CD630_27450

40. Adp-Ribose Pyrophosphatase, EC 3.6.1.-, 3.6.1.13, 3.6.1.21
   ADPribose + H2O => ribose-5-phosphate + AMP + 2 H+  (cytosol)
   Genes: cdf:CD630_12200 or cdf:CD630_17650 or mla:Mlab_0185 or cac:CA_C1854 or erwi:GN242_01520

41. 3.6.4.9-RXN, EC 3.6.1.15, 3.6.1.3, 3.6.1.5
   H2O + ATP => ADP + Phosphate + H+  (cytosol)
   Genes: lacs:H4075_07010 or saf:SULAZ_1426 or cdf:CD630_21150 or csb:CLSA_c42790 or aaxa:NCTC10138_00241 or cia:BEN51_12455 or ssg:Selsp_1416 or dvl:Dvul_0060

42. Gtp Diphosphokinase, EC 2.7.6.5
   ATP + GTP <=> Guanosine 5'-triphosphate,3'-diphosphate + AMP + 2 H+  (cytosol)
   Genes: cdf:CD630_03450 or aqt:FN924_06445 or cdf:CD630_27440

43. Guanosine-5'-Triphosphate,3'-Diphosphate Pyrophosphatase, EC 3.6.1.11, 3.6.1.40
   H2O + Guanosine 5'-triphosphate,3'-diphosphate => Phosphate + H+ + Guanosine 3',5'-bis(diphosphate)  (cytosol)
   Genes: tid:Thein_0147 or cdf:CD630_34910

44. Guanosine-3',5'-bis(diphosphate) 3'-pyrophosphohydrolase, EC 3.1.7.2
   Guanosine 3',5'-bis(diphosphate) + H2O => PPi + GDP  (cytosol)
   Genes: cdf:CD630_27440

45. 2',3'-Cyclic GMP 3'-nucleotidohydrolase, EC 3.1.4.16
   2',3'-Cyclic GMP + H2O <=> Gp + H+  (cytosol)
   Genes: psor:RSJ16_04590 or cck:Ccar_23420 or psor:RSJ16_04585

46. 3'-nucleotidase (GMP), EC 3.1.3.6
   H2O + Gp => Guanosine + Phosphate  (cytosol)
   Genes: psor:RSJ16_04590 or cck:Ccar_23420 or psor:RSJ16_04585

47. 2',3'-Cyclic AMP 3'-nucleotidohydrolase, EC 3.1.4.16
   2',3'-Cyclic AMP + H2O <=> 3'-AMP + H+  (cytosol)
   Genes: psor:RSJ16_04590 or cck:Ccar_23420 or psor:RSJ16_04585

48. 3'-Adenosine monophosphate phosphohydrolase, EC 3.1.3.6
   H2O + 3'-AMP => Adenosine + Phosphate  (cytosol)
   Genes: psor:RSJ16_04590 or cck:Ccar_23420 or psor:RSJ16_04585

49. Sulfate Adenylyltransferase, EC 2.7.7.4
   PPi + APS => Sulfate + ATP  (cytosol)
   Genes: cace:CACET_c13400 or azz:DEW08_13305 or siw:GH266_22410 or dvn:HQ394_03370 or age:AA314_06455 or ebi:EbC_35320

50. Adenylylsulfate Kinase, EC 2.7.1.25
   ATP + APS <=> ADP + 3-phosphoadenylylsulfate + H+  (cytosol)
   Genes: cace:CACET_c13400 or azz:DEW08_13305 or siw:GH266_22410 or dvn:HQ394_03370 or age:AA314_06455

51. 5'-Nucleotidase, EC 3.1.3.5
   H2O + AMP => Phosphate + Adenosine  (cytosol)
   Genes: cck:Ccar_23420 or tco:Theco_1499 or csh:Closa_3590 or cdf:CD630_25370 or caqu:CAQU_08040

52. 2'-Deoxyadenosine 5'-monophosphate phosphohydrolase, EC 3.1.3.5
   dAMP + H2O => Phosphate + Deoxyadenosine  (cytosol)
   Genes: cck:Ccar_23420 or tco:Theco_1499 or csh:Closa_3590 or cdf:CD630_25370 or caqu:CAQU_08040

53. Atp:Damp Phosphotransferase, EC 2.7.4.11, 2.7.4.3
   ATP + H+ + dAMP <=> dADP + ADP  (cytosol)
   Genes: cdc:CD196_0100

54. dATP:pyruvate 2-O-phosphotransferase, EC 2.7.1.40
   Phosphoenolpyruvate + H+ + dADP <=> Pyruvate + dATP  (cytosol)
   Genes: cdf:CD630_33940

55. 2'-Deoxyadenosine 5'-Triphosphate:Oxydized-Thioredoxin 2'-Oxidoreductase, EC 1.17.4.2
   ATP + trdrd <=> H2O + dATP + trdox  (cytosol)
   Genes: hsd:SD1D_2239

56. 2'-Deoxyguanosine 5'-Triphosphate:Oxydized-Thioredoxin 2'-Oxidoreductase, EC 1.17.4.2
   GTP + trdrd <=> H2O + dGTP + trdox  (cytosol)
   Genes: hsd:SD1D_2239

57. 2'-Deoxyguanosine 5'-triphosphate diphosphohydrolase, EC 3.6.1.-, 3.6.1.19
   H2O + dGTP => PPi + 2 H+ + dGMP  (cytosol)
   Genes: cst:CLOST_0588 or fat:DVK85_12320 or ntr:B0W44_04475

58. 2'-Deoxyguanosine 5'-monophosphate phosphohydrolase, EC 3.1.3.5
   dGMP + H2O => Phosphate + Deoxyguanosine  (cytosol)
   Genes: cck:Ccar_23420 or tco:Theco_1499 or csh:Closa_3590 or cdf:CD630_25370 or caqu:CAQU_08040

59. Dgmp Phosphotransferase, EC 2.7.4.12, 2.7.4.8
   ATP + H+ + dGMP <=> ADP + dGDP  (cytosol)
   Genes: cdf:CD630_25880

60. Adenylokinase, EC 2.7.4.3
   ATP + AMP + H+ <=> 2 ADP  (cytosol)
   Genes: cdc:CD196_0100

61. Allantoate deiminase, EC 3.5.3.9
   Allantoate + H2O + 2 H+ <=> Ureidoglycine + CO2 + NH3  (cytosol)
   Genes: cdc:CD196_1897

62. 2'-Deoxyinosine-5'-triphosphate pyrophosphohydrolase, EC 3.6.1.-, 3.6.1.19
   dITP + H2O => dIMP + PPi + 2 H+  (cytosol)
   Genes: cst:CLOST_0588 or fat:DVK85_12320 or ntr:B0W44_04475

63. GTP diphosphohydrolase (diphosphate-forming), EC 3.6.1.19, 3.6.1.8
   H2O + GTP => PPi + 2 H+ + GMP  (cytosol)
   Genes: cst:CLOST_0588 or fat:DVK85_12320 or ntr:B0W44_04475

64. Inosine 5'-triphosphate pyrophosphohydrolase, EC 3.6.1.-, 3.6.1.19, 3.6.1.8
   H2O + ITP => PPi + 2 H+ + IMP  (cytosol)
   Genes: cst:CLOST_0588 or fat:DVK85_12320 or ntr:B0W44_04475

65. Bis(5'-Adenosyl)-Triphosphatase, EC 3.6.1.29
   ApppA + H2O => ADP + AMP + H+  (cytosol)
   Genes: kdi:Krodi_0287

66. APS:ATP adenylyltransferase, EC 2.7.7.53
   ATP + APS => AppppA + Sulfate + H+  (cytosol)
   Genes: mets:DK389_12320

67. P1,P4-Bis(5'-Adenosyl)-Tetraphosphate Adenylohydrolase, EC 3.6.1.17, 3.6.1.61
   H2O + AppppA <=> ATP + AMP + H+  (cytosol)
   Genes: tth:TT_C1859 or dpd:Deipe_3189

68. ADP:ATP adenylyltransferase, EC 2.7.7.53
   ATP + ADP => Phosphate + H+ + AppppA  (cytosol)
   Genes: mets:DK389_12320

69. P1,P4-Bis(5'-nucleosyl)-tetraphosphate nucleotidohydrolase, EC 3.6.1.17
   XppppX + H2O => H+ + XMP + XTP  (cytosol)
   Genes: tth:TT_C1859

70. XTP pyrophosphohydrolase, EC 3.6.1.-, 3.6.1.19, 3.6.1.66
   XTP + H2O => PPi + 2 H+ + XMP  (cytosol)
   Genes: cst:CLOST_0588 or fat:DVK85_12320 or ntr:B0W44_04475

71. Bis(5'-Nucleosyl)-Tetraphosphatase (Asymmetrical), EC 3.6.1.17
   GppppG + H2O => GTP + H+ + GMP  (cytosol)
   Genes: tth:TT_C1859

72. 5-carboxyamino-1-(5-phospho-D-ribosyl)imidazole carboxymutase, EC 5.4.99.18
   5'-Phosphoribosyl-4-carboxy-5-aminoimidazole => 5-phosphoribosyl-5-carboxyaminoimidazole + H+  (cytosol)
   Genes: cdf:CD630_02180 or apr:Apre_1105

73. Glutamine Ribosylpyrophosphate 5-Phosphate Amidotransferase, EC 2.4.2.14
   H2O + L-Glutamine + PRPP => PPi + L-Glutamate + H+ + 5-Phosphoribosylamine  (cytosol)
   Genes: cdf:CD630_02200

74. Phosphoribosylglycinamide Synthetase, EC 6.3.4.13
   5-Phosphoribosylamine + ATP + Glycine => ADP + Phosphate + H+ + GAR  (cytosol)
   Genes: cdf:CD630_02240

Genes: cdf:CD630_04890, cdf:CD630_02190, syf:Synpcc7942_2454, cdc:CD196_3045, cdf:CD630_26910, cdf:CD630_27450, esg:EsVE80_15250, cdf:CD630_23300, cdc:CD196_0231, erm:EYR00_11420, clt:CM240_2724, cdf:CD630_12200, cdf:CD630_17650, mla:Mlab_0185, cac:CA_C1854, erwi:GN242_01520, cdf:CD630_01980, lacs:H4075_07010, saf:SULAZ_1426, cdf:CD630_21150, csb:CLSA_c42790, aaxa:NCTC10138_00241, cia:BEN51_12455, ssg:Selsp_1416, dvl:Dvul_0060, cdf:CD630_03450, aqt:FN924_06445, cdf:CD630_27440, psor:RSJ16_04590, cck:Ccar_23420, psor:RSJ16_04585, cace:CACET_c13400, azz:DEW08_13305, siw:GH266_22410, dvn:HQ394_03370, age:AA314_06455, ebi:EbC_35320, ols:Olsu_1422, cdc:CD196_1084, cdf:CD630_16600, tco:Theco_1499, csh:Closa_3590, cdf:CD630_25370, caqu:CAQU_08040, cdc:CD196_0100, cdc:CD196_1740, pdf:CD630DERM_18200, cdf:CD630_17470, nir:NSED_00660, cdf:CD630_23350, mka:MK1600, mru:mru_1208, mfs:MFS40622_0148, cdf:CD630_08410, cdf:CD630_02230, lld:P620_08300, kgy:EHF36_08190, cdc:CD196_1897, sgp:SpiGrapes_1153, mta:Moth_1999, azl:AZL_c04690, rob:CK5_30690, ssm:Spirs_2729, cdf:CD630_16630, cst:CLOST_0588, fat:DVK85_12320, ntr:B0W44_04475, cdf:CD630_25880, cdf:CD630_36550, kdi:Krodi_0287, cdf:CD630_33940, mets:DK389_12320, tth:TT_C1859, dpd:Deipe_3189, hsd:SD1D_2239, cdf:CD630_02220, tid:Thein_0147, cdf:CD630_34910, cdf:CD630_02240, cdf:CD630_02180, apr:Apre_1105, cdf:CD630_16820, cdf:CD630_02250, hco:LOKO_01542, cdf:CD630_02200, cdf:CD630_13340

Subsystem: Purine metabolism